One subsystem of Generic genome-scale metabolic model of Homo sapiens (saracardoso/Metabolic_Models), a genome-scale metabolic model of Homo sapiens: 12 reactions and 15 genes.

1. Very-Long-Chain 3-Oxoacyl Coenzyme A Synthase, EC 2.3.1.199
   H+ + heptadecanoyl-CoA + malonyl-CoA → 3-oxononadecanoyl-CoA + CO2 + CoA  (cytosol)
   Genes: ELOVL5 or ELOVL1 or ELOVL4 or ELOVL3 or ELOVL7 or ELOVL6 or ELOVL2
   Evidence: PMID 10479480

2. Very-Long-Chain 3-Oxoacyl Coenzyme A Reductase, EC 1.1.1.330
   3-oxononadecanoyl-CoA + H+ + NADPH → 3-hydroxynonadecanoyl-CoA + NADP+  (cytosol)
   Genes: HSD17B12
   Evidence: PMID 10479480

3. Very-Long-Chain (3R)-3-Hydroxyacyl Coenzyme A Dehydratase, EC 4.2.1.134
   3-hydroxynonadecanoyl-CoA → (2E)-nonadecenoyl-CoA + H2O  (cytosol)
   Genes: HACD3 or HIGD2A or HACD1 or HACD4 or HACD2
   Evidence: PMID 10479480

4. Very-Long-Chain Enoyl Coenzyme A Reductase, EC 1.3.1.93
   (2E)-nonadecenoyl-CoA + H+ + NADPH → NADP+ + nonadecanoyl-CoA  (cytosol)
   Genes: TECR or TECRL
   Evidence: PMID 10479480

5. Very-Long-Chain 3-Oxoacyl Coenzyme A Synthase, EC 2.3.1.199
   H+ + malonyl-CoA + nonadecanoyl-CoA → 3-oxoheneicosanoyl-CoA + CO2 + CoA  (cytosol)
   Genes: ELOVL5 or ELOVL1 or ELOVL4 or ELOVL3 or ELOVL7 or ELOVL6 or ELOVL2
   Evidence: PMID 10479480

6. Very-Long-Chain 3-Oxoacyl Coenzyme A Reductase, EC 1.1.1.330
   3-oxoheneicosanoyl-CoA + H+ + NADPH → 3-hydroxyheneicosanoyl-CoA + NADP+  (cytosol)
   Genes: HSD17B12
   Evidence: PMID 10479480

7. Very-Long-Chain (3R)-3-Hydroxyacyl Coenzyme A Dehydratase, EC 4.2.1.134
   3-hydroxyheneicosanoyl-CoA → (2E)-heneicosenoyl-CoA + H2O  (cytosol)
   Genes: HACD3 or HIGD2A or HACD1 or HACD4 or HACD2
   Evidence: PMID 10479480

8. Very-Long-Chain Enoyl Coenzyme A Reductase, EC 1.3.1.93
   (2E)-heneicosenoyl-CoA + H+ + NADPH → heneicosanoyl-CoA + NADP+  (cytosol)
   Genes: TECR or TECRL
   Evidence: PMID 10479480

9. Very-Long-Chain 3-Oxoacyl Coenzyme A Synthase, EC 2.3.1.199
   H+ + heneicosanoyl-CoA + malonyl-CoA → 3-oxotricosanoyl-CoA + CO2 + CoA  (cytosol)
   Genes: ELOVL5 or ELOVL1 or ELOVL4 or ELOVL3 or ELOVL7 or ELOVL6 or ELOVL2
   Evidence: PMID 10479480

10. Very-Long-Chain 3-Oxoacyl Coenzyme A Reductase, EC 1.1.1.330
   3-oxotricosanoyl-CoA + H+ + NADPH → 3-hydroxytricosanoyl-CoA + NADP+  (cytosol)
   Genes: HSD17B12
   Evidence: PMID 10479480

11. Very-Long-Chain (3R)-3-Hydroxyacyl Coenzyme A Dehydratase, EC 4.2.1.134
   3-hydroxytricosanoyl-CoA → (2E)-tricosenoyl-CoA + H2O  (cytosol)
   Genes: HACD3 or HIGD2A or HACD1 or HACD4 or HACD2
   Evidence: PMID 10479480

12. Very-Long-Chain Enoyl Coenzyme A Reductase, EC 1.3.1.93
   (2E)-tricosenoyl-CoA + H+ + NADPH → NADP+ + tricosanoyl-CoA  (cytosol)
   Genes: TECR
   Evidence: PMID 10479480

Genes: ELOVL5, ELOVL1, ELOVL4, ELOVL3, ELOVL7, ELOVL6, ELOVL2, HSD17B12, HACD3, HIGD2A, HACD1, HACD4, HACD2, TECR, TECRL

Subsystem: Fatty acid elongation (odd-chain)